Phenylalanine metabolism in Streptococcus mutans U2B
Subsystem of AGORA2 Streptococcus mutans U2B, a genome-scale metabolic model of Streptococcus mutans U2B, version 2.01. It holds 12 reactions and 17 genes.

1. 3-deoxy-D-arabino-heptulosonate 7-phosphate synthetase (DDPA), EC 4.1.2.15
   D-Erythrose 4-phosphate + Water + Phosphoenolpyruvate -> 2-Dehydro-3-deoxy-D-arabino-heptonate 7-phosphate + hydrogenphosphate  (cytosol)

2. 3-dehydroquinate synthase (DHQS), EC 4.2.3.4
   2-Dehydro-3-deoxy-D-arabino-heptonate 7-phosphate -> 3-Dehydroquinate + hydrogenphosphate  (cytosol)
   Genes: SMU101_RS09005 or WP_002261933.1

3. 3-dehydroquinate dehydratase, irreversible (DHQTi), EC 4.2.1.10
   3-Dehydroquinate -> 3-Dehydroshikimate + Water  (cytosol)
   Genes: SMU101_RS09015

4. shikimate dehydrogenase (SHK3Dr), EC 1.1.1.25
   3-Dehydroshikimate + proton + Nicotinamide adenine dinucleotide phosphate - reduced <-> Nicotinamide adenine dinucleotide phosphate + Shikimate  (cytosol)
   Genes: SMU101_RS09010 or WP_002261932.1

5. shikimate kinase (SHKK), EC 2.7.1.71
   ATP + Shikimate -> ADP + proton + Shikimate 5-phosphate  (cytosol)
   Genes: 857106.3.104_1.peg

6. 3-phosphoshikimate 1-carboxyvinyltransferase (PSCVT), EC 2.5.1.19
   Phosphoenolpyruvate + Shikimate 5-phosphate <-> 5-O-(1-Carboxyvinyl)-3-phosphoshikimate + hydrogenphosphate  (cytosol)
   Genes: 857106.3.103_6.peg

7. chorismate synthase (CHORS), EC 4.2.3.5
   5-O-(1-Carboxyvinyl)-3-phosphoshikimate -> chorismate + hydrogenphosphate  (cytosol)
   Genes: 857106.3.100.peg

8. chorismate mutase (CHORM), EC 5.4.99.5
   chorismate -> Prephenate  (cytosol)
   Genes: 857106.3.1313_10.peg or 857106.3.218_10.peg

9. L-arogenate:2-oxoglutarate aminotransferase (LARGNAT), EC 2.6.1.57
   L-Arogenate + Oxaloacetate <-> L-aspartate + Prephenate  (cytosol)
   Genes: 857106.3.1296_18.peg or 857106.3.1328_20.peg or 857106.3.133_21.peg or 857106.3.1871_21.peg

10. prephenate dehydratase (PPNDH), EC 4.2.1.51
   proton + Prephenate -> Carbon dioxide + Water + keto-phenylpyruvate  (cytosol)
   Genes: 857106.3.105_13.peg

11. Phenylalanine Transaminase (PHETA1), EC 2.6.1.1, 2.6.1.42, 2.6.1.5, 2.6.1.57, 2.6.1.58, 2.6.1.9
   2-Oxoglutarate + L-phenylalanine <-> L-glutamate + keto-phenylpyruvate  (cytosol)
   Genes: 857106.3.1296_18.peg or 857106.3.1328_20.peg or 857106.3.133_21.peg or 857106.3.1871_21.peg

12. L-Phenylalanine Carboxy-Lyase (PHYCBOXL), EC 4.1.1.28, 4.1.1.53
   proton + L-phenylalanine -> Carbon dioxide + 2-phenylethanamine  (cytosol)
   Genes: SMU101_RS02235 or WP_002263316.1